Lactobacillus crispatus strain VMC8 (Tjmoutinho/Lactobacillus): Propanoate metabolism
Organism: Lactobacillus crispatus
6 reactions and 8 genes.
The model file names no subsystems; reactions are grouped by the subsystem or pathway that their identifiers have in BiGG, VMH, KEGG or MetaCyc, so a group may be only a fragment of its pathway.

reaction | equation | compartment | EC | gene rule | PMID
(S)-2-Methyl-3-oxopropanoyl-CoA:pyruvate carboxyltransferase | Pyruvate + D-methylmalonyl-CoA ⇌ Oxaloacetate + Propionyl-CoA | cytosol | 2.1.3.1 | 47770__SBML_DOT!SBML_DOT__peg_._2069 | -
Malonyl-CoA:pyruvate carboxytransferase | Pyruvate + Malonyl-CoA ⇌ Acetyl-CoA + Oxaloacetate | cytosol | 2.1.3.1 | 47770__SBML_DOT!SBML_DOT__peg_._2069 | -
propanoyl-CoA:phosphate propanoyltransferase | Phosphate + Propionyl-CoA ⇌ CoA + Propionyl phosphate | cytosol | 2.3.1.-, 2.3.1.222, 2.3.1.8 | 47770__SBML_DOT!SBML_DOT__peg_._1951 | -
ATP:propanoate phosphotransferase | ATP + Propionate ⇌ ADP + Propionyl phosphate | cytosol | 2.7.2.1, 2.7.2.15 | 47770__SBML_DOT!SBML_DOT__peg_._143 or 47770__SBML_DOT!SBML_DOT__peg_._1995 | -
3-oxopropanoate:NADP+ oxidoreductase (CoA-malonylating) | NADP + CoA + 3-Oxopropanoate ⇌ NADPH + H+ + Malonyl-CoA | cytosol | 1.2.1.-, 1.2.1.18, 1.2.1.75 | 47770__SBML_DOT!SBML_DOT__peg_._2108 | -
2-Hydroxybutyrate:NAD+ oxidoreductase | NAD + 2-Hydroxybutyrate ⇌ NADH + H+ + 2-Oxobutyrate | cytosol | 1.1.1.27 | 47770__SBML_DOT!SBML_DOT__peg_._1802 or 47770__SBML_DOT!SBML_DOT__peg_._2365 or 47770__SBML_DOT!SBML_DOT__peg_._268 | -